Anaplerotic Reactions in Saccharomyces cerevisiae S288C
Subsystem of Published model iND750, a genome-scale metabolic model of Saccharomyces cerevisiae S288C. It holds 5 reactions and 6 genes.
The model file names no subsystems; reactions are grouped by the subsystem or pathway that their identifiers have in BiGG, VMH, KEGG or MetaCyc, so a group may be only a fragment of its pathway.

1. Isocitrate lyase, EC 4.1.3.1
   Isocitrate → Glyoxylate + Succinate  (cytosol)
   Genes: ICL1 [YER065C]

2. malate synthase, EC 2.3.3.9
   Acetyl-CoA + Glyoxylate + H2O → CoA + H+ + L-Malate  (peroxisome)
   Genes: DAL7 [YIR031C] or MLS1 [YNL117W]

3. methyisocitrate lyase, mitochondrial, EC 4.1.3.30
   2-Methylcitrate → Pyruvate + Succinate  (mitochondria)
   Genes: ICL2 [YPR006C]

4. inorganic diphosphatase, EC 3.6.1.1
   H2O + Diphosphate → H+ + 2 Phosphate  (cytosol)
   Genes: IPP1 [YBR011C]

5. phosphoenolpyruvate carboxykinase, EC 4.1.1.49
   ATP + Oxaloacetate → ADP + CO2 + Phosphoenolpyruvate  (cytosol)
   Genes: PCK1 [YKR097W]